One subsystem of Path2Models BMID000000140527, a genome-scale metabolic model of Corynebacterium glutamicum (strain ATCC 13032 / DSM 20300 / JCM 1318 / LMG 3730 / NCIMB 10025): 7 reactions and 8 genes.
The model assigns no subsystems; reactions are grouped by the KEGG pathway of their KEGG reaction, so a group may be only a fragment of its pathway. Arrows are two-way because the pipeline did not curate directions.

- CoA + acetoacetyl-CoA(4-) <=> 2 acetyl-CoA(4-) in the intracellular. Acetyl-CoA:acetyl-CoA C-acetyltransferase (EC 2.3.1.16, 2.3.1.9), encoded by CGL_RS11860 [NCgl2309].
- 2 H2O + Protein N6,N6,N6-trimethyl-L-lysine <=> N(6),N(6),N(6)-trimethyl-L-lysine + 2 protein polypeptide chain in the intracellular. R04313 (EC 3.4.-.-), encoded by CGL_RS08100 [NCgl1558].
- 2 H(+) + 2-oxoadipate(2-) + Enzyme N6-(lipoyl)lysine <=> CO(2) + [Dihydrolipoyllysine-residue succinyltransferase] S-glutaryldihydrolipoyllysine in the intracellular. 2-Oxoadipate:lipoamde 2-oxidoreductase(decarboxylating and acceptor-succinylating) (EC 1.2.4.2), encoded by CGL_RS05635 [NCgl1084].
- dihydrolipoylprotein + glutaryl-CoA(5-) <=> CoA + [Dihydrolipoyllysine-residue succinyltransferase] S-glutaryldihydrolipoyllysine in the intracellular. Glutaryl-CoA:dihydrolipoamide S-succinyltransferase (EC 2.3.1.61), encoded by sucB [NCgl2126].
- CO(2) + crotonoyl-CoA(4-) + a reduced electron-transfer flavoprotein <=> Electron-transferring flavoprotein + glutaryl-CoA(5-) in the intracellular. Glutaryl-CoA:(acceptor) 2,3-oxidoreductase (decarboxylating) (EC 1.3.8.6, 1.3.99.7), encoded by CGL_RS01510 [NCgl0283].
- H2O + NAD(+) + 4-trimethylammoniobutanal <=> 2 H(+) + NADH(2-) + 4-(trimethylammonio)butanoate in the intracellular. 4-Trimethylammoniobutanal:NAD+ 1-oxidoreductase (EC 1.2.1.3, 1.2.1.47), encoded by CGL_RS02755 [NCgl0523] or CGL_RS13310 [NCgl2578] or exaC [NCgl2698].
- H2O + crotonoyl-CoA(4-) <=> (S)-3-hydroxybutanoyl-CoA(4-) in the intracellular. (S)-3-Hydroxybutanoyl-CoA hydro-lyase (EC 4.2.1.-, 4.2.1.116, 4.2.1.17, 4.2.1.55), no gene assigned.

Subsystem: Lysine degradation